One subsystem of 2702.463 (emmamglass/bacterialvaginosis_interactions), a genome-scale metabolic model of Gardnerella vaginalis: 6 reactions and 10 genes.
The model file names no subsystems; reactions are grouped by the subsystem or pathway that their identifiers have in BiGG, VMH, KEGG or MetaCyc, so a group may be only a fragment of its pathway.
Identifiers like gvg:HMPREF0421_20897 are KEGG genes, often of other species, which seem to stand in for this genome's matching genes.

1. Hexokinase, EC 2.7.1.1, 2.7.1.2
   D-Glucose + ATP ⇌ D-glucose-6-phosphate + ADP + H+  (cytosol)
   Genes: gvg:HMPREF0421_20897 or pmo:Pmob_0855 or gvh:HMPREF9231_0053 or cazo:G3A45_06055 or art:Arth_0580

2. Dttp:Alpha-D-Glucose-1-Phosphate Thymidylyltransferase, EC 2.7.7.24
   TTP + Glucose-1-phosphate ⇌ PPi + dTDPglucose  (cytosol)
   Genes: gvg:HMPREF0421_20399

3. Dtdp-Glucose 4,6-Dehydratase, EC 4.2.1.46
   dTDPglucose → dTDP-4-oxo-6-deoxy-D-glucose + H2O  (cytosol)
   Genes: gvh:HMPREF9231_1155

4. dTDP-4-dehydro-6-deoxy-D-glucose 3,5-epimerase, EC 5.1.3.13
   dTDP-4-oxo-6-deoxy-D-glucose ⇌ dTDP-4-oxo-L-rhamnose  (cytosol)
   Genes: mhos:CXR34_13810

5. 1D-myo-inositol-3-phosphate lyase (isomerizing), EC 5.5.1.4
   6-O-phosphonato-alpha-D-glucopyranose → Inositol 3-phosphate  (cytosol)
   Genes: gvh:HMPREF9231_1287

6. Myo-Inositol-1(Or 4)-Monophosphatase, EC 3.1.3.25
   Inositol 3-phosphate + H2O → Phosphate + L-Inositol  (cytosol)
   Genes: gvg:HMPREF0421_20796

Genes: gvg:HMPREF0421_20796, gvg:HMPREF0421_20897, pmo:Pmob_0855, gvh:HMPREF9231_0053, cazo:G3A45_06055, art:Arth_0580, gvh:HMPREF9231_1155, gvg:HMPREF0421_20399, gvh:HMPREF9231_1287, mhos:CXR34_13810

Subsystem: Streptomycin biosynthesis